Transport, Mitochondrial in Plasmodium falciparum 3D7
Subsystem of iPfal18 (maureencarey/paradigm), a genome-scale metabolic model of Plasmodium falciparum 3D7. It holds 10 reactions and 4 genes.
The model file names no subsystems; reactions are grouped by the subsystem or pathway that their identifiers have in BiGG, VMH, KEGG or MetaCyc, so a group may be only a fragment of its pathway.

reaction | equation | compartment | EC | gene rule | PMID
DHAPtm: DHAPtmt | Dihydroxyacetone phosphate [mitochondria] ⇌ Dihydroxyacetone phosphate [cytosol] | several | - | - | -
ATPtm: ATPADPex mt | ADP C10H12N5O10P2 [cytosol] + ATP C10H12N5O13P3 [mitochondria] → ADP C10H12N5O10P2 [mitochondria] + ATP C10H12N5O13P3 [cytosol] | several | 2.7.4.6 | AAC1 [PF3D7_1037300] or AAC2 [PF3D7_1004800] | -
PIt5m: PIOHex mt | Hydroxide ion HO [mitochondria] + Phosphate [cytosol] → Hydroxide ion HO [cytosol] + Phosphate [mitochondria] | several | - | PIC [PF3D7_1202200] | -
ALAtmi: ALALtmt | L-Alanine [mitochondria] ⇌ L-Alanine [cytosol] | several | - | - | -
ASPGLU2m: GLUASPtmt | L-Aspartate [mitochondria] + L-Glutamate [cytosol] → L-Aspartate [cytosol] + L-Glutamate [mitochondria] | several | - | - | -
PHEMEtm: PHEMEtmt | Protoheme C34H30FeN4O4 [mitochondria] ⇌ Protoheme C34H30FeN4O4 [cytosol] | several | - | - | -
ACCOAtm_1: ACCOAtm | Acetyl-CoA [cytosol] ⇌ Acetyl-CoA [mitochondria] | several | - | - | -
r1441: trdrd_t | Reduced thioredoxin [cytosol] → Reduced thioredoxin [mitochondria] | several | - | - | -
AKGMALtm: AKG_MALtmt | 2-Oxoglutarate [mitochondria] + L-Malate [cytosol] → 2-Oxoglutarate [cytosol] + L-Malate [mitochondria] | several | - | DTC [PF3D7_0823900] | -
O2Stm: Superoxide anion transport via diffusion (mitochondria) | Superoxide anion [cytosol] → Superoxide anion [mitochondria] | several | - | - | -